Carnitine O-palmitoyltransferase 2, mitochondrial (gene CPT2, UniProt P23786, HMDBP00311, locus 1p32); also called CPT II, Carnitine palmitoyltransferase II (part 16 of 26)

Organism: Homo sapiens

Associated metabolites:
TG(20:3(5Z,8Z,11Z)/18:2(9Z,12Z)/24:1(15Z)); TG(20:3(5Z,8Z,11Z)/18:2(9Z,12Z)/18:2(9Z,12Z)); TG(20:3(5Z,8Z,11Z)/18:2(9Z,12Z)/18:3(6Z,9Z,12Z)); TG(20:3(5Z,8Z,11Z)/18:2(9Z,12Z)/20:2n6); TG(20:3(5Z,8Z,11Z)/18:2(9Z,12Z)/20:3n6); TG(20:3(5Z,8Z,11Z)/18:2(9Z,12Z)/20:4(5Z,8Z,11Z,14Z)); TG(20:3(5Z,8Z,11Z)/18:2(9Z,12Z)/22:2(13Z,16Z)); TG(20:3(5Z,8Z,11Z)/18:2(9Z,12Z)/22:4(7Z,10Z,13Z,16Z)); TG(20:3(5Z,8Z,11Z)/18:2(9Z,12Z)/22:5(4Z,7Z,10Z,13Z,16Z)); TG(20:3(5Z,8Z,11Z)/18:2(9Z,12Z)/18:3(9Z,12Z,15Z)); TG(20:3(5Z,8Z,11Z)/18:2(9Z,12Z)/18:4(6Z,9Z,12Z,15Z)); TG(20:3(5Z,8Z,11Z)/18:2(9Z,12Z)/20:4(8Z,11Z,14Z,17Z)); TG(20:3(5Z,8Z,11Z)/18:2(9Z,12Z)/20:5(5Z,8Z,11Z,14Z,17Z)); TG(20:3(5Z,8Z,11Z)/18:2(9Z,12Z)/22:5(7Z,10Z,13Z,16Z,19Z)); TG(20:3(5Z,8Z,11Z)/18:2(9Z,12Z)/22:6(4Z,7Z,10Z,13Z,16Z,19Z)); TG(20:3(5Z,8Z,11Z)/18:2(9Z,12Z)/O-18:0); TG(20:3(5Z,8Z,11Z)/18:3(6Z,9Z,12Z)/20:3(5Z,8Z,11Z)); TG(20:3(5Z,8Z,11Z)/18:3(6Z,9Z,12Z)/22:1(13Z)); TG(20:3(5Z,8Z,11Z)/18:3(6Z,9Z,12Z)/24:1(15Z)); TG(20:3(5Z,8Z,11Z)/18:3(6Z,9Z,12Z)/18:2(9Z,12Z)); TG(20:3(5Z,8Z,11Z)/18:3(6Z,9Z,12Z)/18:3(6Z,9Z,12Z)); TG(20:3(5Z,8Z,11Z)/18:3(6Z,9Z,12Z)/20:2n6); TG(20:3(5Z,8Z,11Z)/18:3(6Z,9Z,12Z)/20:3n6); TG(20:3(5Z,8Z,11Z)/18:3(6Z,9Z,12Z)/20:4(5Z,8Z,11Z,14Z)); TG(20:3(5Z,8Z,11Z)/18:3(6Z,9Z,12Z)/22:2(13Z,16Z)); TG(20:3(5Z,8Z,11Z)/18:3(6Z,9Z,12Z)/22:4(7Z,10Z,13Z,16Z)); TG(20:3(5Z,8Z,11Z)/18:3(6Z,9Z,12Z)/22:5(4Z,7Z,10Z,13Z,16Z)); TG(20:3(5Z,8Z,11Z)/18:3(6Z,9Z,12Z)/18:3(9Z,12Z,15Z)); TG(20:3(5Z,8Z,11Z)/18:3(6Z,9Z,12Z)/18:4(6Z,9Z,12Z,15Z)); TG(20:3(5Z,8Z,11Z)/18:3(6Z,9Z,12Z)/20:4(8Z,11Z,14Z,17Z)); TG(20:3(5Z,8Z,11Z)/18:3(6Z,9Z,12Z)/20:5(5Z,8Z,11Z,14Z,17Z)); TG(20:3(5Z,8Z,11Z)/18:3(6Z,9Z,12Z)/22:5(7Z,10Z,13Z,16Z,19Z)); TG(20:3(5Z,8Z,11Z)/18:3(6Z,9Z,12Z)/22:6(4Z,7Z,10Z,13Z,16Z,19Z)); TG(20:3(5Z,8Z,11Z)/18:3(6Z,9Z,12Z)/O-18:0); TG(20:3(5Z,8Z,11Z)/20:2n6/20:3(5Z,8Z,11Z)); TG(20:3(5Z,8Z,11Z)/20:2n6/22:1(13Z)); TG(20:3(5Z,8Z,11Z)/20:2n6/24:1(15Z)); TG(20:3(5Z,8Z,11Z)/20:2n6/18:2(9Z,12Z)); TG(20:3(5Z,8Z,11Z)/20:2n6/18:3(6Z,9Z,12Z)); TG(20:3(5Z,8Z,11Z)/20:2n6/20:2n6); TG(20:3(5Z,8Z,11Z)/20:2n6/20:3n6); TG(20:3(5Z,8Z,11Z)/20:2n6/20:4(5Z,8Z,11Z,14Z)); TG(20:3(5Z,8Z,11Z)/20:2n6/22:2(13Z,16Z)); TG(20:3(5Z,8Z,11Z)/20:2n6/22:4(7Z,10Z,13Z,16Z)); TG(20:3(5Z,8Z,11Z)/20:2n6/22:5(4Z,7Z,10Z,13Z,16Z)); TG(20:3(5Z,8Z,11Z)/20:2n6/18:3(9Z,12Z,15Z)); TG(20:3(5Z,8Z,11Z)/20:2n6/18:4(6Z,9Z,12Z,15Z)); TG(20:3(5Z,8Z,11Z)/20:2n6/20:4(8Z,11Z,14Z,17Z)); TG(20:3(5Z,8Z,11Z)/20:2n6/20:5(5Z,8Z,11Z,14Z,17Z)); TG(20:3(5Z,8Z,11Z)/20:2n6/22:5(7Z,10Z,13Z,16Z,19Z)); TG(20:3(5Z,8Z,11Z)/20:2n6/22:6(4Z,7Z,10Z,13Z,16Z,19Z)); TG(20:3(5Z,8Z,11Z)/20:2n6/O-18:0); TG(20:3(5Z,8Z,11Z)/20:3n6/20:3(5Z,8Z,11Z)); TG(20:3(5Z,8Z,11Z)/20:3n6/22:1(13Z)); TG(20:3(5Z,8Z,11Z)/20:3n6/24:1(15Z)); TG(20:3(5Z,8Z,11Z)/20:3n6/18:2(9Z,12Z)); TG(20:3(5Z,8Z,11Z)/20:3n6/18:3(6Z,9Z,12Z)); TG(20:3(5Z,8Z,11Z)/20:3n6/20:2n6); TG(20:3(5Z,8Z,11Z)/20:3n6/20:3n6); TG(20:3(5Z,8Z,11Z)/20:3n6/20:4(5Z,8Z,11Z,14Z)); TG(20:3(5Z,8Z,11Z)/20:3n6/22:2(13Z,16Z)); TG(20:3(5Z,8Z,11Z)/20:3n6/22:4(7Z,10Z,13Z,16Z)); TG(20:3(5Z,8Z,11Z)/20:3n6/22:5(4Z,7Z,10Z,13Z,16Z)); TG(20:3(5Z,8Z,11Z)/20:3n6/18:3(9Z,12Z,15Z)); TG(20:3(5Z,8Z,11Z)/20:3n6/18:4(6Z,9Z,12Z,15Z)); TG(20:3(5Z,8Z,11Z)/20:3n6/20:4(8Z,11Z,14Z,17Z)); TG(20:3(5Z,8Z,11Z)/20:3n6/20:5(5Z,8Z,11Z,14Z,17Z)); TG(20:3(5Z,8Z,11Z)/20:3n6/22:5(7Z,10Z,13Z,16Z,19Z)); TG(20:3(5Z,8Z,11Z)/20:3n6/22:6(4Z,7Z,10Z,13Z,16Z,19Z)); TG(20:3(5Z,8Z,11Z)/20:3n6/O-18:0); TG(20:3(5Z,8Z,11Z)/20:4(5Z,8Z,11Z,14Z)/20:3(5Z,8Z,11Z)); TG(20:3(5Z,8Z,11Z)/20:4(5Z,8Z,11Z,14Z)/22:1(13Z)); TG(20:3(5Z,8Z,11Z)/20:4(5Z,8Z,11Z,14Z)/24:1(15Z)); TG(20:3(5Z,8Z,11Z)/20:4(5Z,8Z,11Z,14Z)/18:2(9Z,12Z)); TG(20:3(5Z,8Z,11Z)/20:4(5Z,8Z,11Z,14Z)/18:3(6Z,9Z,12Z)); TG(20:3(5Z,8Z,11Z)/20:4(5Z,8Z,11Z,14Z)/20:2n6); TG(20:3(5Z,8Z,11Z)/20:4(5Z,8Z,11Z,14Z)/20:3n6); TG(20:3(5Z,8Z,11Z)/20:4(5Z,8Z,11Z,14Z)/20:4(5Z,8Z,11Z,14Z)); TG(20:3(5Z,8Z,11Z)/20:4(5Z,8Z,11Z,14Z)/22:2(13Z,16Z)); TG(20:3(5Z,8Z,11Z)/20:4(5Z,8Z,11Z,14Z)/22:4(7Z,10Z,13Z,16Z)); TG(20:3(5Z,8Z,11Z)/20:4(5Z,8Z,11Z,14Z)/22:5(4Z,7Z,10Z,13Z,16Z)); TG(20:3(5Z,8Z,11Z)/20:4(5Z,8Z,11Z,14Z)/18:3(9Z,12Z,15Z)); TG(20:3(5Z,8Z,11Z)/20:4(5Z,8Z,11Z,14Z)/18:4(6Z,9Z,12Z,15Z)); TG(20:3(5Z,8Z,11Z)/20:4(5Z,8Z,11Z,14Z)/20:4(8Z,11Z,14Z,17Z)); TG(20:3(5Z,8Z,11Z)/20:4(5Z,8Z,11Z,14Z)/20:5(5Z,8Z,11Z,14Z,17Z)); TG(20:3(5Z,8Z,11Z)/20:4(5Z,8Z,11Z,14Z)/22:5(7Z,10Z,13Z,16Z,19Z)); TG(20:3(5Z,8Z,11Z)/20:4(5Z,8Z,11Z,14Z)/22:6(4Z,7Z,10Z,13Z,16Z,19Z)); TG(20:3(5Z,8Z,11Z)/20:4(5Z,8Z,11Z,14Z)/O-18:0); TG(20:3(5Z,8Z,11Z)/22:2(13Z,16Z)/20:3(5Z,8Z,11Z)); TG(20:3(5Z,8Z,11Z)/22:2(13Z,16Z)/22:1(13Z)); TG(20:3(5Z,8Z,11Z)/22:2(13Z,16Z)/24:1(15Z)); TG(20:3(5Z,8Z,11Z)/22:2(13Z,16Z)/18:2(9Z,12Z)); TG(20:3(5Z,8Z,11Z)/22:2(13Z,16Z)/18:3(6Z,9Z,12Z)); TG(20:3(5Z,8Z,11Z)/22:2(13Z,16Z)/20:2n6); TG(20:3(5Z,8Z,11Z)/22:2(13Z,16Z)/20:3n6); TG(20:3(5Z,8Z,11Z)/22:2(13Z,16Z)/20:4(5Z,8Z,11Z,14Z)); TG(20:3(5Z,8Z,11Z)/22:2(13Z,16Z)/22:2(13Z,16Z)); TG(20:3(5Z,8Z,11Z)/22:2(13Z,16Z)/22:4(7Z,10Z,13Z,16Z)); TG(20:3(5Z,8Z,11Z)/22:2(13Z,16Z)/22:5(4Z,7Z,10Z,13Z,16Z)); TG(20:3(5Z,8Z,11Z)/22:2(13Z,16Z)/18:3(9Z,12Z,15Z)); TG(20:3(5Z,8Z,11Z)/22:2(13Z,16Z)/18:4(6Z,9Z,12Z,15Z)); TG(20:3(5Z,8Z,11Z)/22:2(13Z,16Z)/20:4(8Z,11Z,14Z,17Z)); TG(20:3(5Z,8Z,11Z)/22:2(13Z,16Z)/20:5(5Z,8Z,11Z,14Z,17Z)); TG(20:3(5Z,8Z,11Z)/22:2(13Z,16Z)/22:5(7Z,10Z,13Z,16Z,19Z)); TG(20:3(5Z,8Z,11Z)/22:2(13Z,16Z)/22:6(4Z,7Z,10Z,13Z,16Z,19Z)); TG(20:3(5Z,8Z,11Z)/22:2(13Z,16Z)/O-18:0); TG(20:3(5Z,8Z,11Z)/22:4(7Z,10Z,13Z,16Z)/20:3(5Z,8Z,11Z)); TG(20:3(5Z,8Z,11Z)/22:4(7Z,10Z,13Z,16Z)/22:1(13Z)); TG(20:3(5Z,8Z,11Z)/22:4(7Z,10Z,13Z,16Z)/24:1(15Z)); TG(20:3(5Z,8Z,11Z)/22:4(7Z,10Z,13Z,16Z)/18:2(9Z,12Z)); TG(20:3(5Z,8Z,11Z)/22:4(7Z,10Z,13Z,16Z)/18:3(6Z,9Z,12Z)); TG(20:3(5Z,8Z,11Z)/22:4(7Z,10Z,13Z,16Z)/20:2n6); TG(20:3(5Z,8Z,11Z)/22:4(7Z,10Z,13Z,16Z)/20:3n6); TG(20:3(5Z,8Z,11Z)/22:4(7Z,10Z,13Z,16Z)/20:4(5Z,8Z,11Z,14Z)); TG(20:3(5Z,8Z,11Z)/22:4(7Z,10Z,13Z,16Z)/22:2(13Z,16Z)); TG(20:3(5Z,8Z,11Z)/22:4(7Z,10Z,13Z,16Z)/22:4(7Z,10Z,13Z,16Z)); TG(20:3(5Z,8Z,11Z)/22:4(7Z,10Z,13Z,16Z)/22:5(4Z,7Z,10Z,13Z,16Z)); TG(20:3(5Z,8Z,11Z)/22:4(7Z,10Z,13Z,16Z)/18:3(9Z,12Z,15Z)); TG(20:3(5Z,8Z,11Z)/22:4(7Z,10Z,13Z,16Z)/18:4(6Z,9Z,12Z,15Z)); TG(20:3(5Z,8Z,11Z)/22:4(7Z,10Z,13Z,16Z)/20:4(8Z,11Z,14Z,17Z)); TG(20:3(5Z,8Z,11Z)/22:4(7Z,10Z,13Z,16Z)/20:5(5Z,8Z,11Z,14Z,17Z)); TG(20:3(5Z,8Z,11Z)/22:4(7Z,10Z,13Z,16Z)/22:5(7Z,10Z,13Z,16Z,19Z)); TG(20:3(5Z,8Z,11Z)/22:4(7Z,10Z,13Z,16Z)/22:6(4Z,7Z,10Z,13Z,16Z,19Z)); TG(20:3(5Z,8Z,11Z)/22:4(7Z,10Z,13Z,16Z)/O-18:0); TG(20:3(5Z,8Z,11Z)/22:5(4Z,7Z,10Z,13Z,16Z)/20:3(5Z,8Z,11Z)); TG(20:3(5Z,8Z,11Z)/22:5(4Z,7Z,10Z,13Z,16Z)/22:1(13Z)); TG(20:3(5Z,8Z,11Z)/22:5(4Z,7Z,10Z,13Z,16Z)/24:1(15Z)); TG(20:3(5Z,8Z,11Z)/22:5(4Z,7Z,10Z,13Z,16Z)/18:2(9Z,12Z)); TG(20:3(5Z,8Z,11Z)/22:5(4Z,7Z,10Z,13Z,16Z)/18:3(6Z,9Z,12Z)); TG(20:3(5Z,8Z,11Z)/22:5(4Z,7Z,10Z,13Z,16Z)/20:2n6); TG(20:3(5Z,8Z,11Z)/22:5(4Z,7Z,10Z,13Z,16Z)/20:3n6); TG(20:3(5Z,8Z,11Z)/22:5(4Z,7Z,10Z,13Z,16Z)/20:4(5Z,8Z,11Z,14Z)); TG(20:3(5Z,8Z,11Z)/22:5(4Z,7Z,10Z,13Z,16Z)/22:2(13Z,16Z)); TG(20:3(5Z,8Z,11Z)/22:5(4Z,7Z,10Z,13Z,16Z)/22:4(7Z,10Z,13Z,16Z)); TG(20:3(5Z,8Z,11Z)/22:5(4Z,7Z,10Z,13Z,16Z)/22:5(4Z,7Z,10Z,13Z,16Z)); TG(20:3(5Z,8Z,11Z)/22:5(4Z,7Z,10Z,13Z,16Z)/18:3(9Z,12Z,15Z)); TG(20:3(5Z,8Z,11Z)/22:5(4Z,7Z,10Z,13Z,16Z)/18:4(6Z,9Z,12Z,15Z)); TG(20:3(5Z,8Z,11Z)/22:5(4Z,7Z,10Z,13Z,16Z)/20:4(8Z,11Z,14Z,17Z)); TG(20:3(5Z,8Z,11Z)/22:5(4Z,7Z,10Z,13Z,16Z)/20:5(5Z,8Z,11Z,14Z,17Z)); TG(20:3(5Z,8Z,11Z)/22:5(4Z,7Z,10Z,13Z,16Z)/22:5(7Z,10Z,13Z,16Z,19Z)); TG(20:3(5Z,8Z,11Z)/22:5(4Z,7Z,10Z,13Z,16Z)/22:6(4Z,7Z,10Z,13Z,16Z,19Z)); TG(20:3(5Z,8Z,11Z)/22:5(4Z,7Z,10Z,13Z,16Z)/O-18:0); TG(20:3(5Z,8Z,11Z)/18:3(9Z,12Z,15Z)/20:3(5Z,8Z,11Z)); TG(20:3(5Z,8Z,11Z)/18:3(9Z,12Z,15Z)/22:1(13Z)); TG(20:3(5Z,8Z,11Z)/18:3(9Z,12Z,15Z)/24:1(15Z)); TG(20:3(5Z,8Z,11Z)/18:3(9Z,12Z,15Z)/18:2(9Z,12Z)); TG(20:3(5Z,8Z,11Z)/18:3(9Z,12Z,15Z)/18:3(6Z,9Z,12Z)); TG(20:3(5Z,8Z,11Z)/18:3(9Z,12Z,15Z)/20:2n6); TG(20:3(5Z,8Z,11Z)/18:3(9Z,12Z,15Z)/20:3n6); TG(20:3(5Z,8Z,11Z)/18:3(9Z,12Z,15Z)/20:4(5Z,8Z,11Z,14Z)); TG(20:3(5Z,8Z,11Z)/18:3(9Z,12Z,15Z)/22:2(13Z,16Z)); TG(20:3(5Z,8Z,11Z)/18:3(9Z,12Z,15Z)/22:4(7Z,10Z,13Z,16Z)); TG(20:3(5Z,8Z,11Z)/18:3(9Z,12Z,15Z)/22:5(4Z,7Z,10Z,13Z,16Z)); TG(20:3(5Z,8Z,11Z)/18:3(9Z,12Z,15Z)/18:3(9Z,12Z,15Z)); TG(20:3(5Z,8Z,11Z)/18:3(9Z,12Z,15Z)/18:4(6Z,9Z,12Z,15Z)); TG(20:3(5Z,8Z,11Z)/18:3(9Z,12Z,15Z)/20:4(8Z,11Z,14Z,17Z)); TG(20:3(5Z,8Z,11Z)/18:3(9Z,12Z,15Z)/20:5(5Z,8Z,11Z,14Z,17Z)); TG(20:3(5Z,8Z,11Z)/18:3(9Z,12Z,15Z)/22:5(7Z,10Z,13Z,16Z,19Z)); TG(20:3(5Z,8Z,11Z)/18:3(9Z,12Z,15Z)/22:6(4Z,7Z,10Z,13Z,16Z,19Z)); TG(20:3(5Z,8Z,11Z)/18:3(9Z,12Z,15Z)/O-18:0); TG(20:3(5Z,8Z,11Z)/18:4(6Z,9Z,12Z,15Z)/20:3(5Z,8Z,11Z)); TG(20:3(5Z,8Z,11Z)/18:4(6Z,9Z,12Z,15Z)/22:1(13Z)); TG(20:3(5Z,8Z,11Z)/18:4(6Z,9Z,12Z,15Z)/24:1(15Z)); TG(20:3(5Z,8Z,11Z)/18:4(6Z,9Z,12Z,15Z)/18:2(9Z,12Z)); TG(20:3(5Z,8Z,11Z)/18:4(6Z,9Z,12Z,15Z)/18:3(6Z,9Z,12Z)); TG(20:3(5Z,8Z,11Z)/18:4(6Z,9Z,12Z,15Z)/20:2n6); TG(20:3(5Z,8Z,11Z)/18:4(6Z,9Z,12Z,15Z)/20:3n6); TG(20:3(5Z,8Z,11Z)/18:4(6Z,9Z,12Z,15Z)/20:4(5Z,8Z,11Z,14Z)); TG(20:3(5Z,8Z,11Z)/18:4(6Z,9Z,12Z,15Z)/22:2(13Z,16Z)); TG(20:3(5Z,8Z,11Z)/18:4(6Z,9Z,12Z,15Z)/22:4(7Z,10Z,13Z,16Z)); TG(20:3(5Z,8Z,11Z)/18:4(6Z,9Z,12Z,15Z)/22:5(4Z,7Z,10Z,13Z,16Z)); TG(20:3(5Z,8Z,11Z)/18:4(6Z,9Z,12Z,15Z)/18:3(9Z,12Z,15Z)); TG(20:3(5Z,8Z,11Z)/18:4(6Z,9Z,12Z,15Z)/18:4(6Z,9Z,12Z,15Z)); TG(20:3(5Z,8Z,11Z)/18:4(6Z,9Z,12Z,15Z)/20:4(8Z,11Z,14Z,17Z)); TG(20:3(5Z,8Z,11Z)/18:4(6Z,9Z,12Z,15Z)/20:5(5Z,8Z,11Z,14Z,17Z)); TG(20:3(5Z,8Z,11Z)/18:4(6Z,9Z,12Z,15Z)/22:5(7Z,10Z,13Z,16Z,19Z)); TG(20:3(5Z,8Z,11Z)/18:4(6Z,9Z,12Z,15Z)/22:6(4Z,7Z,10Z,13Z,16Z,19Z)); TG(20:3(5Z,8Z,11Z)/18:4(6Z,9Z,12Z,15Z)/O-18:0); TG(20:3(5Z,8Z,11Z)/20:4(8Z,11Z,14Z,17Z)/20:3(5Z,8Z,11Z)); TG(20:3(5Z,8Z,11Z)/20:4(8Z,11Z,14Z,17Z)/22:1(13Z)); TG(20:3(5Z,8Z,11Z)/20:4(8Z,11Z,14Z,17Z)/24:1(15Z)); TG(20:3(5Z,8Z,11Z)/20:4(8Z,11Z,14Z,17Z)/18:2(9Z,12Z)); TG(20:3(5Z,8Z,11Z)/20:4(8Z,11Z,14Z,17Z)/18:3(6Z,9Z,12Z)); TG(20:3(5Z,8Z,11Z)/20:4(8Z,11Z,14Z,17Z)/20:2n6); TG(20:3(5Z,8Z,11Z)/20:4(8Z,11Z,14Z,17Z)/20:3n6); TG(20:3(5Z,8Z,11Z)/20:4(8Z,11Z,14Z,17Z)/20:4(5Z,8Z,11Z,14Z)); TG(20:3(5Z,8Z,11Z)/20:4(8Z,11Z,14Z,17Z)/22:2(13Z,16Z)); TG(20:3(5Z,8Z,11Z)/20:4(8Z,11Z,14Z,17Z)/22:4(7Z,10Z,13Z,16Z)); TG(20:3(5Z,8Z,11Z)/20:4(8Z,11Z,14Z,17Z)/22:5(4Z,7Z,10Z,13Z,16Z)); TG(20:3(5Z,8Z,11Z)/20:4(8Z,11Z,14Z,17Z)/18:3(9Z,12Z,15Z)); TG(20:3(5Z,8Z,11Z)/20:4(8Z,11Z,14Z,17Z)/18:4(6Z,9Z,12Z,15Z)); TG(20:3(5Z,8Z,11Z)/20:4(8Z,11Z,14Z,17Z)/20:4(8Z,11Z,14Z,17Z)); TG(20:3(5Z,8Z,11Z)/20:4(8Z,11Z,14Z,17Z)/20:5(5Z,8Z,11Z,14Z,17Z)); TG(20:3(5Z,8Z,11Z)/20:4(8Z,11Z,14Z,17Z)/22:5(7Z,10Z,13Z,16Z,19Z)); TG(20:3(5Z,8Z,11Z)/20:4(8Z,11Z,14Z,17Z)/22:6(4Z,7Z,10Z,13Z,16Z,19Z)); TG(20:3(5Z,8Z,11Z)/20:4(8Z,11Z,14Z,17Z)/O-18:0); TG(20:3(5Z,8Z,11Z)/20:5(5Z,8Z,11Z,14Z,17Z)/20:3(5Z,8Z,11Z)); TG(20:3(5Z,8Z,11Z)/20:5(5Z,8Z,11Z,14Z,17Z)/22:1(13Z)); TG(20:3(5Z,8Z,11Z)/20:5(5Z,8Z,11Z,14Z,17Z)/24:1(15Z)); TG(20:3(5Z,8Z,11Z)/20:5(5Z,8Z,11Z,14Z,17Z)/18:2(9Z,12Z)); TG(20:3(5Z,8Z,11Z)/20:5(5Z,8Z,11Z,14Z,17Z)/18:3(6Z,9Z,12Z)); TG(20:3(5Z,8Z,11Z)/20:5(5Z,8Z,11Z,14Z,17Z)/20:2n6); TG(20:3(5Z,8Z,11Z)/20:5(5Z,8Z,11Z,14Z,17Z)/20:3n6); TG(20:3(5Z,8Z,11Z)/20:5(5Z,8Z,11Z,14Z,17Z)/20:4(5Z,8Z,11Z,14Z)); TG(20:3(5Z,8Z,11Z)/20:5(5Z,8Z,11Z,14Z,17Z)/22:2(13Z,16Z)); TG(20:3(5Z,8Z,11Z)/20:5(5Z,8Z,11Z,14Z,17Z)/22:4(7Z,10Z,13Z,16Z)); TG(20:3(5Z,8Z,11Z)/20:5(5Z,8Z,11Z,14Z,17Z)/22:5(4Z,7Z,10Z,13Z,16Z)); TG(20:3(5Z,8Z,11Z)/20:5(5Z,8Z,11Z,14Z,17Z)/18:3(9Z,12Z,15Z)); TG(20:3(5Z,8Z,11Z)/20:5(5Z,8Z,11Z,14Z,17Z)/18:4(6Z,9Z,12Z,15Z)); TG(20:3(5Z,8Z,11Z)/20:5(5Z,8Z,11Z,14Z,17Z)/20:4(8Z,11Z,14Z,17Z)); TG(20:3(5Z,8Z,11Z)/20:5(5Z,8Z,11Z,14Z,17Z)/20:5(5Z,8Z,11Z,14Z,17Z)); TG(20:3(5Z,8Z,11Z)/20:5(5Z,8Z,11Z,14Z,17Z)/22:5(7Z,10Z,13Z,16Z,19Z)); TG(20:3(5Z,8Z,11Z)/20:5(5Z,8Z,11Z,14Z,17Z)/22:6(4Z,7Z,10Z,13Z,16Z,19Z)); TG(20:3(5Z,8Z,11Z)/20:5(5Z,8Z,11Z,14Z,17Z)/O-18:0); TG(20:3(5Z,8Z,11Z)/22:5(7Z,10Z,13Z,16Z,19Z)/20:3(5Z,8Z,11Z)); TG(20:3(5Z,8Z,11Z)/22:5(7Z,10Z,13Z,16Z,19Z)/22:1(13Z)); TG(20:3(5Z,8Z,11Z)/22:5(7Z,10Z,13Z,16Z,19Z)/24:1(15Z)); TG(20:3(5Z,8Z,11Z)/22:5(7Z,10Z,13Z,16Z,19Z)/18:2(9Z,12Z)); TG(20:3(5Z,8Z,11Z)/22:5(7Z,10Z,13Z,16Z,19Z)/18:3(6Z,9Z,12Z)); TG(20:3(5Z,8Z,11Z)/22:5(7Z,10Z,13Z,16Z,19Z)/20:2n6); TG(20:3(5Z,8Z,11Z)/22:5(7Z,10Z,13Z,16Z,19Z)/20:3n6); TG(20:3(5Z,8Z,11Z)/22:5(7Z,10Z,13Z,16Z,19Z)/20:4(5Z,8Z,11Z,14Z)); TG(20:3(5Z,8Z,11Z)/22:5(7Z,10Z,13Z,16Z,19Z)/22:2(13Z,16Z)); TG(20:3(5Z,8Z,11Z)/22:5(7Z,10Z,13Z,16Z,19Z)/22:4(7Z,10Z,13Z,16Z)); TG(20:3(5Z,8Z,11Z)/22:5(7Z,10Z,13Z,16Z,19Z)/22:5(4Z,7Z,10Z,13Z,16Z)); TG(20:3(5Z,8Z,11Z)/22:5(7Z,10Z,13Z,16Z,19Z)/18:3(9Z,12Z,15Z)); TG(20:3(5Z,8Z,11Z)/22:5(7Z,10Z,13Z,16Z,19Z)/18:4(6Z,9Z,12Z,15Z)); TG(20:3(5Z,8Z,11Z)/22:5(7Z,10Z,13Z,16Z,19Z)/20:4(8Z,11Z,14Z,17Z)); TG(20:3(5Z,8Z,11Z)/22:5(7Z,10Z,13Z,16Z,19Z)/20:5(5Z,8Z,11Z,14Z,17Z)); TG(20:3(5Z,8Z,11Z)/22:5(7Z,10Z,13Z,16Z,19Z)/22:5(7Z,10Z,13Z,16Z,19Z)); TG(20:3(5Z,8Z,11Z)/22:5(7Z,10Z,13Z,16Z,19Z)/22:6(4Z,7Z,10Z,13Z,16Z,19Z)); TG(20:3(5Z,8Z,11Z)/22:5(7Z,10Z,13Z,16Z,19Z)/O-18:0); TG(20:3(5Z,8Z,11Z)/22:6(4Z,7Z,10Z,13Z,16Z,19Z)/20:3(5Z,8Z,11Z)); TG(20:3(5Z,8Z,11Z)/22:6(4Z,7Z,10Z,13Z,16Z,19Z)/22:1(13Z)); TG(20:3(5Z,8Z,11Z)/22:6(4Z,7Z,10Z,13Z,16Z,19Z)/24:1(15Z)); TG(20:3(5Z,8Z,11Z)/22:6(4Z,7Z,10Z,13Z,16Z,19Z)/18:2(9Z,12Z)); TG(20:3(5Z,8Z,11Z)/22:6(4Z,7Z,10Z,13Z,16Z,19Z)/18:3(6Z,9Z,12Z)); TG(20:3(5Z,8Z,11Z)/22:6(4Z,7Z,10Z,13Z,16Z,19Z)/20:2n6); TG(20:3(5Z,8Z,11Z)/22:6(4Z,7Z,10Z,13Z,16Z,19Z)/20:3n6); TG(20:3(5Z,8Z,11Z)/22:6(4Z,7Z,10Z,13Z,16Z,19Z)/20:4(5Z,8Z,11Z,14Z)); TG(20:3(5Z,8Z,11Z)/22:6(4Z,7Z,10Z,13Z,16Z,19Z)/22:2(13Z,16Z)); TG(20:3(5Z,8Z,11Z)/22:6(4Z,7Z,10Z,13Z,16Z,19Z)/22:4(7Z,10Z,13Z,16Z)); TG(20:3(5Z,8Z,11Z)/22:6(4Z,7Z,10Z,13Z,16Z,19Z)/22:5(4Z,7Z,10Z,13Z,16Z)); TG(20:3(5Z,8Z,11Z)/22:6(4Z,7Z,10Z,13Z,16Z,19Z)/18:3(9Z,12Z,15Z)); TG(20:3(5Z,8Z,11Z)/22:6(4Z,7Z,10Z,13Z,16Z,19Z)/18:4(6Z,9Z,12Z,15Z)); TG(20:3(5Z,8Z,11Z)/22:6(4Z,7Z,10Z,13Z,16Z,19Z)/20:4(8Z,11Z,14Z,17Z)); TG(20:3(5Z,8Z,11Z)/22:6(4Z,7Z,10Z,13Z,16Z,19Z)/20:5(5Z,8Z,11Z,14Z,17Z)); TG(20:3(5Z,8Z,11Z)/22:6(4Z,7Z,10Z,13Z,16Z,19Z)/22:5(7Z,10Z,13Z,16Z,19Z)); TG(20:3(5Z,8Z,11Z)/22:6(4Z,7Z,10Z,13Z,16Z,19Z)/22:6(4Z,7Z,10Z,13Z,16Z,19Z)); TG(20:3(5Z,8Z,11Z)/22:6(4Z,7Z,10Z,13Z,16Z,19Z)/O-18:0); TG(20:3(5Z,8Z,11Z)/O-18:0/20:3(5Z,8Z,11Z)); TG(20:3(5Z,8Z,11Z)/O-18:0/22:1(13Z)); TG(20:3(5Z,8Z,11Z)/O-18:0/24:1(15Z)); TG(20:3(5Z,8Z,11Z)/O-18:0/18:2(9Z,12Z)); TG(20:3(5Z,8Z,11Z)/O-18:0/18:3(6Z,9Z,12Z)); TG(20:3(5Z,8Z,11Z)/O-18:0/20:2n6); TG(20:3(5Z,8Z,11Z)/O-18:0/20:3n6); TG(20:3(5Z,8Z,11Z)/O-18:0/20:4(5Z,8Z,11Z,14Z)); TG(20:3(5Z,8Z,11Z)/O-18:0/22:2(13Z,16Z)); TG(20:3(5Z,8Z,11Z)/O-18:0/22:4(7Z,10Z,13Z,16Z)); TG(20:3(5Z,8Z,11Z)/O-18:0/22:5(4Z,7Z,10Z,13Z,16Z)); TG(20:3(5Z,8Z,11Z)/O-18:0/18:3(9Z,12Z,15Z)); TG(20:3(5Z,8Z,11Z)/O-18:0/18:4(6Z,9Z,12Z,15Z)); TG(20:3(5Z,8Z,11Z)/O-18:0/20:4(8Z,11Z,14Z,17Z)); TG(20:3(5Z,8Z,11Z)/O-18:0/20:5(5Z,8Z,11Z,14Z,17Z)); TG(20:3(5Z,8Z,11Z)/O-18:0/22:5(7Z,10Z,13Z,16Z,19Z)); TG(20:3(5Z,8Z,11Z)/O-18:0/22:6(4Z,7Z,10Z,13Z,16Z,19Z)); TG(22:1(13Z)/14:0/22:1(13Z)); TG(22:1(13Z)/14:0/24:1(15Z)); TG(22:1(13Z)/14:0/18:2(9Z,12Z)); TG(22:1(13Z)/14:0/18:3(6Z,9Z,12Z)); TG(22:1(13Z)/14:0/20:2n6); TG(22:1(13Z)/14:0/20:3n6); TG(22:1(13Z)/14:0/20:4(5Z,8Z,11Z,14Z)); TG(22:1(13Z)/14:0/22:2(13Z,16Z)); TG(22:1(13Z)/14:0/22:4(7Z,10Z,13Z,16Z)); TG(22:1(13Z)/14:0/22:5(4Z,7Z,10Z,13Z,16Z)); TG(22:1(13Z)/14:0/18:3(9Z,12Z,15Z)); TG(22:1(13Z)/14:0/18:4(6Z,9Z,12Z,15Z)); TG(22:1(13Z)/14:0/20:4(8Z,11Z,14Z,17Z)); TG(22:1(13Z)/14:0/20:5(5Z,8Z,11Z,14Z,17Z)); TG(22:1(13Z)/14:0/22:5(7Z,10Z,13Z,16Z,19Z)); TG(22:1(13Z)/14:0/22:6(4Z,7Z,10Z,13Z,16Z,19Z)); TG(22:1(13Z)/14:0/O-18:0); TG(22:1(13Z)/15:0/22:1(13Z)); TG(22:1(13Z)/15:0/24:1(15Z)); TG(22:1(13Z)/15:0/18:2(9Z,12Z)); TG(22:1(13Z)/15:0/18:3(6Z,9Z,12Z)); TG(22:1(13Z)/15:0/20:2n6); TG(22:1(13Z)/15:0/20:3n6); TG(22:1(13Z)/15:0/20:4(5Z,8Z,11Z,14Z)); TG(22:1(13Z)/15:0/22:2(13Z,16Z)); TG(22:1(13Z)/15:0/22:4(7Z,10Z,13Z,16Z)); TG(22:1(13Z)/15:0/22:5(4Z,7Z,10Z,13Z,16Z)); TG(22:1(13Z)/15:0/18:3(9Z,12Z,15Z)); TG(22:1(13Z)/15:0/18:4(6Z,9Z,12Z,15Z)); TG(22:1(13Z)/15:0/20:4(8Z,11Z,14Z,17Z)); TG(22:1(13Z)/15:0/20:5(5Z,8Z,11Z,14Z,17Z)); TG(22:1(13Z)/15:0/22:5(7Z,10Z,13Z,16Z,19Z)); TG(22:1(13Z)/15:0/22:6(4Z,7Z,10Z,13Z,16Z,19Z)); TG(22:1(13Z)/15:0/O-18:0); TG(22:1(13Z)/16:0/22:1(13Z)); TG(22:1(13Z)/16:0/24:1(15Z)); TG(22:1(13Z)/16:0/18:2(9Z,12Z)); TG(22:1(13Z)/16:0/18:3(6Z,9Z,12Z)); TG(22:1(13Z)/16:0/20:2n6); TG(22:1(13Z)/16:0/20:3n6); TG(22:1(13Z)/16:0/20:4(5Z,8Z,11Z,14Z)); TG(22:1(13Z)/16:0/22:2(13Z,16Z)); TG(22:1(13Z)/16:0/22:4(7Z,10Z,13Z,16Z)); TG(22:1(13Z)/16:0/22:5(4Z,7Z,10Z,13Z,16Z)); TG(22:1(13Z)/16:0/18:3(9Z,12Z,15Z)); TG(22:1(13Z)/16:0/18:4(6Z,9Z,12Z,15Z)); TG(22:1(13Z)/16:0/20:4(8Z,11Z,14Z,17Z)); TG(22:1(13Z)/16:0/20:5(5Z,8Z,11Z,14Z,17Z)); TG(22:1(13Z)/16:0/22:5(7Z,10Z,13Z,16Z,19Z)); TG(22:1(13Z)/16:0/22:6(4Z,7Z,10Z,13Z,16Z,19Z)); TG(22:1(13Z)/16:0/O-18:0); TG(22:1(13Z)/18:0/22:1(13Z)); TG(22:1(13Z)/18:0/24:1(15Z)); TG(22:1(13Z)/18:0/18:2(9Z,12Z)); TG(22:1(13Z)/18:0/18:3(6Z,9Z,12Z)); TG(22:1(13Z)/18:0/20:2n6); TG(22:1(13Z)/18:0/20:3n6); TG(22:1(13Z)/18:0/20:4(5Z,8Z,11Z,14Z)); TG(22:1(13Z)/18:0/22:2(13Z,16Z)); TG(22:1(13Z)/18:0/22:4(7Z,10Z,13Z,16Z)); TG(22:1(13Z)/18:0/22:5(4Z,7Z,10Z,13Z,16Z)); TG(22:1(13Z)/18:0/18:3(9Z,12Z,15Z)); TG(22:1(13Z)/18:0/18:4(6Z,9Z,12Z,15Z)); TG(22:1(13Z)/18:0/20:4(8Z,11Z,14Z,17Z)); TG(22:1(13Z)/18:0/20:5(5Z,8Z,11Z,14Z,17Z)); TG(22:1(13Z)/18:0/22:5(7Z,10Z,13Z,16Z,19Z)); TG(22:1(13Z)/18:0/22:6(4Z,7Z,10Z,13Z,16Z,19Z)); TG(22:1(13Z)/18:0/O-18:0); TG(22:1(13Z)/20:0/22:1(13Z)); TG(22:1(13Z)/20:0/24:1(15Z)); TG(22:1(13Z)/20:0/18:2(9Z,12Z)); TG(22:1(13Z)/20:0/18:3(6Z,9Z,12Z)); TG(22:1(13Z)/20:0/20:2n6); TG(22:1(13Z)/20:0/20:3n6); TG(22:1(13Z)/20:0/20:4(5Z,8Z,11Z,14Z)); TG(22:1(13Z)/20:0/22:2(13Z,16Z)); TG(22:1(13Z)/20:0/22:4(7Z,10Z,13Z,16Z)); TG(22:1(13Z)/20:0/22:5(4Z,7Z,10Z,13Z,16Z)); TG(22:1(13Z)/20:0/18:3(9Z,12Z,15Z)); TG(22:1(13Z)/20:0/18:4(6Z,9Z,12Z,15Z)); TG(22:1(13Z)/20:0/20:4(8Z,11Z,14Z,17Z)); TG(22:1(13Z)/20:0/20:5(5Z,8Z,11Z,14Z,17Z)); TG(22:1(13Z)/20:0/22:5(7Z,10Z,13Z,16Z,19Z)); TG(22:1(13Z)/20:0/22:6(4Z,7Z,10Z,13Z,16Z,19Z)); TG(22:1(13Z)/20:0/O-18:0); TG(22:1(13Z)/22:0/22:1(13Z)); TG(22:1(13Z)/22:0/24:1(15Z)); TG(22:1(13Z)/22:0/18:2(9Z,12Z)); TG(22:1(13Z)/22:0/18:3(6Z,9Z,12Z)); TG(22:1(13Z)/22:0/20:2n6); TG(22:1(13Z)/22:0/20:3n6); TG(22:1(13Z)/22:0/20:4(5Z,8Z,11Z,14Z)); TG(22:1(13Z)/22:0/22:2(13Z,16Z)); TG(22:1(13Z)/22:0/22:4(7Z,10Z,13Z,16Z)); TG(22:1(13Z)/22:0/22:5(4Z,7Z,10Z,13Z,16Z)); TG(22:1(13Z)/22:0/18:3(9Z,12Z,15Z)); TG(22:1(13Z)/22:0/18:4(6Z,9Z,12Z,15Z)); TG(22:1(13Z)/22:0/20:4(8Z,11Z,14Z,17Z)); TG(22:1(13Z)/22:0/20:5(5Z,8Z,11Z,14Z,17Z)); TG(22:1(13Z)/22:0/22:5(7Z,10Z,13Z,16Z,19Z)); TG(22:1(13Z)/22:0/22:6(4Z,7Z,10Z,13Z,16Z,19Z)); TG(22:1(13Z)/22:0/O-18:0); TG(22:1(13Z)/24:0/22:1(13Z)); TG(22:1(13Z)/24:0/24:1(15Z)); TG(22:1(13Z)/24:0/18:2(9Z,12Z)); TG(22:1(13Z)/24:0/18:3(6Z,9Z,12Z)); TG(22:1(13Z)/24:0/20:2n6); TG(22:1(13Z)/24:0/20:3n6); TG(22:1(13Z)/24:0/20:4(5Z,8Z,11Z,14Z)); TG(22:1(13Z)/24:0/22:2(13Z,16Z)); TG(22:1(13Z)/24:0/22:4(7Z,10Z,13Z,16Z)); TG(22:1(13Z)/24:0/22:5(4Z,7Z,10Z,13Z,16Z)); TG(22:1(13Z)/24:0/18:3(9Z,12Z,15Z)); TG(22:1(13Z)/24:0/18:4(6Z,9Z,12Z,15Z)); TG(22:1(13Z)/24:0/20:4(8Z,11Z,14Z,17Z)); TG(22:1(13Z)/24:0/20:5(5Z,8Z,11Z,14Z,17Z)); TG(22:1(13Z)/24:0/22:5(7Z,10Z,13Z,16Z,19Z)); TG(22:1(13Z)/24:0/22:6(4Z,7Z,10Z,13Z,16Z,19Z)); TG(22:1(13Z)/24:0/O-18:0); TG(22:1(13Z)/14:1(9Z)/22:1(13Z)); TG(22:1(13Z)/14:1(9Z)/24:1(15Z)); TG(22:1(13Z)/14:1(9Z)/18:2(9Z,12Z)); TG(22:1(13Z)/14:1(9Z)/18:3(6Z,9Z,12Z)); TG(22:1(13Z)/14:1(9Z)/20:2n6); TG(22:1(13Z)/14:1(9Z)/20:3n6); TG(22:1(13Z)/14:1(9Z)/20:4(5Z,8Z,11Z,14Z)); TG(22:1(13Z)/14:1(9Z)/22:2(13Z,16Z)); TG(22:1(13Z)/14:1(9Z)/22:4(7Z,10Z,13Z,16Z)); TG(22:1(13Z)/14:1(9Z)/22:5(4Z,7Z,10Z,13Z,16Z)); TG(22:1(13Z)/14:1(9Z)/18:3(9Z,12Z,15Z)); TG(22:1(13Z)/14:1(9Z)/18:4(6Z,9Z,12Z,15Z)); TG(22:1(13Z)/14:1(9Z)/20:4(8Z,11Z,14Z,17Z)); TG(22:1(13Z)/14:1(9Z)/20:5(5Z,8Z,11Z,14Z,17Z)); TG(22:1(13Z)/14:1(9Z)/22:5(7Z,10Z,13Z,16Z,19Z)); TG(22:1(13Z)/14:1(9Z)/22:6(4Z,7Z,10Z,13Z,16Z,19Z)); TG(22:1(13Z)/14:1(9Z)/O-18:0); TG(22:1(13Z)/16:1(9Z)/22:1(13Z)); TG(22:1(13Z)/16:1(9Z)/24:1(15Z)); TG(22:1(13Z)/16:1(9Z)/18:2(9Z,12Z)); TG(22:1(13Z)/16:1(9Z)/18:3(6Z,9Z,12Z)); TG(22:1(13Z)/16:1(9Z)/20:2n6); TG(22:1(13Z)/16:1(9Z)/20:3n6); TG(22:1(13Z)/16:1(9Z)/20:4(5Z,8Z,11Z,14Z)); TG(22:1(13Z)/16:1(9Z)/22:2(13Z,16Z)); TG(22:1(13Z)/16:1(9Z)/22:4(7Z,10Z,13Z,16Z)); TG(22:1(13Z)/16:1(9Z)/22:5(4Z,7Z,10Z,13Z,16Z)); TG(22:1(13Z)/16:1(9Z)/18:3(9Z,12Z,15Z)); TG(22:1(13Z)/16:1(9Z)/18:4(6Z,9Z,12Z,15Z)); TG(22:1(13Z)/16:1(9Z)/20:4(8Z,11Z,14Z,17Z)); TG(22:1(13Z)/16:1(9Z)/20:5(5Z,8Z,11Z,14Z,17Z)); TG(22:1(13Z)/16:1(9Z)/22:5(7Z,10Z,13Z,16Z,19Z)); TG(22:1(13Z)/16:1(9Z)/22:6(4Z,7Z,10Z,13Z,16Z,19Z)); TG(22:1(13Z)/16:1(9Z)/O-18:0); TG(22:1(13Z)/18:1(11Z)/22:1(13Z)); TG(22:1(13Z)/18:1(11Z)/24:1(15Z)); TG(22:1(13Z)/18:1(11Z)/18:2(9Z,12Z)); TG(22:1(13Z)/18:1(11Z)/18:3(6Z,9Z,12Z)); TG(22:1(13Z)/18:1(11Z)/20:2n6); TG(22:1(13Z)/18:1(11Z)/20:3n6); TG(22:1(13Z)/18:1(11Z)/20:4(5Z,8Z,11Z,14Z)); TG(22:1(13Z)/18:1(11Z)/22:2(13Z,16Z)); TG(22:1(13Z)/18:1(11Z)/22:4(7Z,10Z,13Z,16Z)); TG(22:1(13Z)/18:1(11Z)/22:5(4Z,7Z,10Z,13Z,16Z)); TG(22:1(13Z)/18:1(11Z)/18:3(9Z,12Z,15Z)); TG(22:1(13Z)/18:1(11Z)/18:4(6Z,9Z,12Z,15Z)); TG(22:1(13Z)/18:1(11Z)/20:4(8Z,11Z,14Z,17Z)); TG(22:1(13Z)/18:1(11Z)/20:5(5Z,8Z,11Z,14Z,17Z)); TG(22:1(13Z)/18:1(11Z)/22:5(7Z,10Z,13Z,16Z,19Z)); TG(22:1(13Z)/18:1(11Z)/22:6(4Z,7Z,10Z,13Z,16Z,19Z)); TG(22:1(13Z)/18:1(11Z)/O-18:0); TG(22:1(13Z)/18:1(9Z)/22:1(13Z)); TG(22:1(13Z)/18:1(9Z)/24:1(15Z)); TG(22:1(13Z)/18:1(9Z)/18:2(9Z,12Z)); TG(22:1(13Z)/18:1(9Z)/18:3(6Z,9Z,12Z)); TG(22:1(13Z)/18:1(9Z)/20:2n6); TG(22:1(13Z)/18:1(9Z)/20:3n6); TG(22:1(13Z)/18:1(9Z)/20:4(5Z,8Z,11Z,14Z)); TG(22:1(13Z)/18:1(9Z)/22:2(13Z,16Z)); TG(22:1(13Z)/18:1(9Z)/22:4(7Z,10Z,13Z,16Z)); TG(22:1(13Z)/18:1(9Z)/22:5(4Z,7Z,10Z,13Z,16Z)); TG(22:1(13Z)/18:1(9Z)/18:3(9Z,12Z,15Z)); TG(22:1(13Z)/18:1(9Z)/18:4(6Z,9Z,12Z,15Z)); TG(22:1(13Z)/18:1(9Z)/20:4(8Z,11Z,14Z,17Z)); TG(22:1(13Z)/18:1(9Z)/20:5(5Z,8Z,11Z,14Z,17Z)); TG(22:1(13Z)/18:1(9Z)/22:5(7Z,10Z,13Z,16Z,19Z)); TG(22:1(13Z)/18:1(9Z)/22:6(4Z,7Z,10Z,13Z,16Z,19Z)); TG(22:1(13Z)/18:1(9Z)/O-18:0); TG(22:1(13Z)/20:1(11Z)/22:1(13Z)); TG(22:1(13Z)/20:1(11Z)/24:1(15Z)); TG(22:1(13Z)/20:1(11Z)/18:2(9Z,12Z)); TG(22:1(13Z)/20:1(11Z)/18:3(6Z,9Z,12Z)); TG(22:1(13Z)/20:1(11Z)/20:2n6); TG(22:1(13Z)/20:1(11Z)/20:3n6); TG(22:1(13Z)/20:1(11Z)/20:4(5Z,8Z,11Z,14Z)); TG(22:1(13Z)/20:1(11Z)/22:2(13Z,16Z)); TG(22:1(13Z)/20:1(11Z)/22:4(7Z,10Z,13Z,16Z)); TG(22:1(13Z)/20:1(11Z)/22:5(4Z,7Z,10Z,13Z,16Z)); TG(22:1(13Z)/20:1(11Z)/18:3(9Z,12Z,15Z)); TG(22:1(13Z)/20:1(11Z)/18:4(6Z,9Z,12Z,15Z)); TG(22:1(13Z)/20:1(11Z)/20:4(8Z,11Z,14Z,17Z)); TG(22:1(13Z)/20:1(11Z)/20:5(5Z,8Z,11Z,14Z,17Z)); TG(22:1(13Z)/20:1(11Z)/22:5(7Z,10Z,13Z,16Z,19Z)); TG(22:1(13Z)/20:1(11Z)/22:6(4Z,7Z,10Z,13Z,16Z,19Z)); TG(22:1(13Z)/20:1(11Z)/O-18:0); TG(22:1(13Z)/20:3(5Z,8Z,11Z)/22:1(13Z)); TG(22:1(13Z)/20:3(5Z,8Z,11Z)/24:1(15Z)); TG(22:1(13Z)/20:3(5Z,8Z,11Z)/18:2(9Z,12Z)); TG(22:1(13Z)/20:3(5Z,8Z,11Z)/18:3(6Z,9Z,12Z)); TG(22:1(13Z)/20:3(5Z,8Z,11Z)/20:2n6); TG(22:1(13Z)/20:3(5Z,8Z,11Z)/20:3n6); TG(22:1(13Z)/20:3(5Z,8Z,11Z)/20:4(5Z,8Z,11Z,14Z)); TG(22:1(13Z)/20:3(5Z,8Z,11Z)/22:2(13Z,16Z)); TG(22:1(13Z)/20:3(5Z,8Z,11Z)/22:4(7Z,10Z,13Z,16Z))